Murein Biosynthesis in Parabacteroides johnsonii CL02T12C29
Subsystem of EMBL GEMs Parabacteroides johnsonii CL02T12C29, a genome-scale metabolic model of Parabacteroides johnsonii CL02T12C29. It holds 12 reactions and 6 genes.
The model file names no subsystems; reactions are grouped by the subsystem or pathway that their identifiers have in BiGG, VMH, KEGG or MetaCyc, so a group may be only a fragment of its pathway.

1. N-Acetylneuraminate pyruvate-lyase (ACNPLYS), EC 2.5.1.56
   N-Acetyl-D-mannosamine + H2O + Phosphoenolpyruvate → N-Acetylneuraminate + Phosphate  (cytosol)

2. Murein D,D-carboxypeptidase (murein5p3p) (periplasm) (MDDCP5pp), EC 3.4.16.4
   H2O + Two linked disacharide pentapeptide and tripeptide murein units (uncrosslinked, middle of chain) → D-Alanine + Two linked disacharide tetrapeptide and tripeptide murein units (uncrosslinked, middle of chain)  (periplasm)
   Genes: WP_008155844.1

3. Murein polymerizing transglycosylase (MPTG)
   2 Undecaprenyl-diphospho-N-acetylmuramoyl-(N-acetylglucosamine)-L-ala-D-glu-meso-2,6-diaminopimeloyl-D-ala-D-ala [cytosol] → 2 H+ [cytosol] + 2 Undecaprenyl diphosphate [cytosol] + Two linked disacharide pentapeptide murein units (uncrosslinked, middle of chain) [periplasm]
   Genes: WP_008147393.1 or WP_008156585.1 or WP_008158532.1 or WP_036608675.1

4. Murein crosslinking transpeptidase 1A:(A2pm->D-ala) (periplasm) (MCTP1App)
   Two linked disacharide pentapeptide murein units (uncrosslinked, middle of chain) → D-Alanine + Two disacharide linked murein units, pentapeptide crosslinked tetrapeptide (A2pm->D-ala) (middle of chain)  (periplasm)
   Genes: WP_008147393.1 or WP_008155399.1 or WP_036608675.1

5. Murein D,D-carboxypeptidase (murein5px4p) (periplasm) (MDDCP1pp), EC 3.4.16.4
   H2O + Two disacharide linked murein units, pentapeptide crosslinked tetrapeptide (A2pm->D-ala) (middle of chain) → D-Alanine + Two disacharide linked murein units, tetrapeptide corsslinked tetrapeptide (A2pm->D-ala) (middle of chain)  (periplasm)
   Genes: WP_008155844.1

6. Murein crosslinking transpeptidase 1B:(A2pm->A2pm) (periplasm) (MCTP1Bpp)
   Two linked disacharide pentapeptide murein units (uncrosslinked, middle of chain) → D-Alanyl-D-alanine + Two disacharide linked murein units, pentapeptide corsslinked tripeptide (A2pm->A2pm) (middle of chain)  (periplasm)
   Genes: WP_008147393.1 or WP_008155399.1 or WP_036608675.1

7. Murein L,D-carboxypeptidase (murein5px3p) (periplasm) (MLDCP3App), EC 3.4.17.13
   H2O + Two disacharide linked murein units, pentapeptide corsslinked tripeptide (A2pm->A2pm) (middle of chain) → D-Alanyl-D-alanine + Two disacharide linked murein units, tripeptide crosslinked tripeptide (A2pm->A2pm) (middle of chain)  (periplasm)

8. Murein D,D-carboxypeptidase (murein5p5p) (periplasm) (MDDCP3pp), EC 3.4.16.4
   H2O + Two linked disacharide pentapeptide murein units (uncrosslinked, middle of chain) → D-Alanine + Two linked disacharide pentapeptide and tetrapeptide murein units (uncrosslinked, middle of chain)  (periplasm)
   Genes: WP_008155844.1

9. Murein D,D-carboxypeptidase (murein5p4p) (periplasm) (MDDCP4pp), EC 3.4.16.4
   H2O + Two linked disacharide pentapeptide and tetrapeptide murein units (uncrosslinked, middle of chain) → D-Alanine + Two linked disacharide tetrapeptide murein units (uncrosslinked, middle of chain)  (periplasm)
   Genes: WP_008155844.1

10. Murein polymerizing transglycosylase 2 (three linked units) (MPTG2)
   Undecaprenyl-diphospho-N-acetylmuramoyl-(N-acetylglucosamine)-L-ala-D-glu-meso-2,6-diaminopimeloyl-D-ala-D-ala [cytosol] + Two linked disacharide pentapeptide murein units (uncrosslinked, middle of chain) [periplasm] → H+ [cytosol] + Undecaprenyl diphosphate [cytosol] + Three linked disacharide pentapeptide murein units (uncrosslinked, middle of chain) [periplasm]
   Genes: WP_008147393.1 or WP_008158532.1 or WP_036608675.1

11. Murein crosslinking transpeptidase 1A:(A2pm->D-ala) (periplasm) (MCTP2App)
   Three linked disacharide pentapeptide murein units (uncrosslinked, middle of chain) → 2 D-Alanine + Three disacharide linked murein units (pentapeptide crosslinked tetrapeptide (A2pm->D-ala) tetrapeptide corsslinked tetrapeptide (A2pm->D-ala)) (middle of chain)  (periplasm)
   Genes: WP_008147393.1 or WP_008155399.1 or WP_036608675.1

12. Murein D,D-carboxypeptidase (murein5px4px4p) (periplasm) (MDDCP2pp), EC 3.4.16.4
   H2O + Three disacharide linked murein units (pentapeptide crosslinked tetrapeptide (A2pm->D-ala) tetrapeptide corsslinked tetrapeptide (A2pm->D-ala)) (middle of chain) → D-Alanine + Three disacharide linked murein units (tetrapeptide crosslinked tetrapeptide (A2pm->D-ala) & tetrapeptide corsslinked tetrapeptide (A2pm->D-ala)) (middle of chain)  (periplasm)
   Genes: WP_008155844.1